coreModel_gimme (diCenzo-GC/Tn-Core): Ubiquinone and other terpenoid-quinone biosynthesis
Organism: an organism or community that the file does not name
13 reactions and 6 genes.
The model file names no subsystems; reactions are grouped by the subsystem or pathway that their identifiers have in BiGG, VMH, KEGG or MetaCyc, so a group may be only a fragment of its pathway.

1. rxn04674, EC 2.1.1.163
   S-Adenosyl-L-methionine + Demethylphylloquinone → H+ + S-Adenosyl-homocysteine + Vitamin K1  (cytosol)
   Genes: smc01155
   Note: PROTEIN_ASSOCIATION:ubiE;KEGG_RID:R06859;PROTEIN_CLASS:2.1.1.-

2. L-Tyrosine:2-oxoglutarate aminotransferase, EC 2.6.1.1, 2.6.1.5, 2.6.1.57
   2-Oxoglutarate + L-Tyrosine ⇌ L-Glutamate + p-hydroxyphenylpyruvate  (cytosol)
   Genes: smc00385
   Note: PROTEIN_ASSOCIATION:smc00385;KEGG_RID:R00734;PROTEIN_CLASS:2.6.1.5

3. rxn03397_c0, EC 2.1.1.201
   S-Adenosyl-L-methionine + 2-Octaprenyl-6-methoxy-1,4-benzoquinone → H+ + S-Adenosyl-homocysteine + 2-Octaprenyl-3-methyl-6-methoxy-1,4-benzoquinone  (cytosol)
   Genes: smc01155
   Note: PROTEIN_ASSOCIATION:ubiE;KEGG_RID:R04990;PROTEIN_CLASS:2.1.1.-

4. 2-Octaprenyl-3-methyl-6-methoxy-1,4-benzoquinone ,NADPH2:oxygen, EC 1.14.13.-
   NADPH + O2 + 2-Octaprenyl-3-methyl-6-methoxy-1,4-benzoquinone → H2O + NADP + 2-Octaprenyl-3-methyl-5-hydroxy-6-methoxy-1,4-benzoquinone  (cytosol)
   Genes: unknown gene
   Note: PROTEIN_ASSOCIATION:Unknown;KEGG_RID:R06146;PROTEIN_CLASS:1.14.13.-

5. 3-demethylubiquinone-9 3-o-methyltransferase, EC 2.1.1.64
   S-Adenosyl-L-methionine + 2-Octaprenyl-3-methyl-5-hydroxy-6-methoxy-1,4-benzoquinone → Ubiquinone-8 + S-Adenosyl-homocysteine  (cytosol)
   Genes: smc02440
   Note: PROTEIN_ASSOCIATION:UbiG;KEGG_RID:R05614;PROTEIN_CLASS:2.1.1.64

6. chorismate pyruvate-lyase (4-hydroxybenzoate-forming), EC 4.1.3.40
   Chorismate → Pyruvate + 4-Hydroxybenzoate  (cytosol)
   Genes: unknown gene
   Note: PROTEIN_ASSOCIATION:Unknown;KEGG_RID:R01302;PROTEIN_CLASS:4.1.3.40

7. Hydroxybenzoate octaprenyltransferase, EC 2.5.1.-, 2.5.1.39
   4-Hydroxybenzoate + Farnesylfarnesylgeraniol → PPi + 3-Octaprenyl-4-hydroxybenzoate  (cytosol)
   Genes: smc00988
   Note: PROTEIN_ASSOCIATION:ubiA;KEGG_RID:R05615;PROTEIN_CLASS:2.5.1.-

8. Octaprenyl-hydroxybenzoate decarboxylase, EC 4.1.1.-
   H+ + 3-Octaprenyl-4-hydroxybenzoate → CO2 + 2-Octaprenylphenol  (cytosol)
   Genes: sma2219
   Note: PROTEIN_ASSOCIATION:((sma2219 or smb20135 or sma1285) or (smb20136 or sma2217 or sma1288));KEGG_RID:R04986;PROTEIN_CLASS:4.1.1.-

9. rxn03394, EC 1.14.13.-
   H+ + NADPH + O2 + 2-Octaprenylphenol → H2O + NADP + 2-Octaprenyl-6-hydroxyphenol  (cytosol)
   Genes: smc01156
   Note: PROTEIN_ASSOCIATION:aarF;KEGG_RID:R04987

10. 2-octaprenyl-6-hydroxyphenol methylase, EC 2.1.1.222
   S-Adenosyl-L-methionine + 2-Octaprenyl-6-hydroxyphenol → H+ + S-Adenosyl-homocysteine + 2-Octaprenyl-6-methoxyphenol  (cytosol)
   Genes: smc02440
   Note: PROTEIN_ASSOCIATION:UbiG;KEGG_RID:R04988;PROTEIN_CLASS:2.1.1.64

11. Chorismate hydroxymutase, EC 5.4.4.2, 5.4.99.6
   Chorismate → Isochorismate  (cytosol)
   Genes: unknown gene
   Note: PROTEIN_ASSOCIATION:Unknown;KEGG_RID:R01717;PROTEIN_CLASS:5.4.99.6

12. O-succinylbenzoate-CoA synthase, EC 4.2.1.113
   SHCHC → H2O + Succinylbenzoate  (cytosol)
   Genes: unknown gene
   Note: PROTEIN_ASSOCIATION:Unknown;KEGG_RID:R04031;PROTEIN_CLASS:4.2.1.-

13. O-Succinylbenzoate:CoA ligase (AMP-forming), EC 6.2.1.26
   H+ + ATP + CoA + Succinylbenzoate → PPi + AMP + Succinylbenzoyl-CoA  (cytosol)
   Genes: unknown gene
   Note: PROTEIN_ASSOCIATION:Unknown;KEGG_RID:R04030;PROTEIN_CLASS:6.2.1.26